One subsystem of GintestinalisAssemblageAWB (maureencarey/paradigm), a genome-scale metabolic model of an organism or community that the file does not name: 64 reactions and 17 genes.
The model file names no subsystems; reactions are grouped by the subsystem or pathway that their identifiers have in BiGG, VMH, KEGG or MetaCyc, so a group may be only a fragment of its pathway.

- H2O + Tetradecanoyl-phosphate (n-C14:0) → 2 H+ + Phosphate + Tetradecanoate (n-C14:0) in the cytoplasm. Acylphosphatase (C14:0), encoded by GL50803_7871-t26_1-p1.
- 2-Acyl-sn-glycero-3-phosphoethanolamine (n-C14:0) + ATP + Tetradecanoate (n-C14:0) → AMP + Phosphatidylethanolamine (ditetradecanoyl, n-C14:0) + Diphosphate in the cytoplasm. 2-acyl-glycerophospho-ethanolamine acyltransferase (n-C14:0), encoded by GL50803_113892-t26_1-p1 or GL50803_21118-t26_1-p1 or GL50803_9062-t26_1-p1.
- 2-Acyl-sn-glycero-3-phosphoglycerol (n-C14:0) + ATP + Tetradecanoate (n-C14:0) → AMP + Phosphatidylglycerol (ditetradecanoyl, n-C14:0) + Diphosphate in the cytoplasm. 2-acyl-glycerophospho-glycerol acyltransferase (n-C14:0), encoded by GL50803_113892-t26_1-p1 or GL50803_21118-t26_1-p1 or GL50803_9062-t26_1-p1.
- H2O + Hexadecanoyl-phosphate (n-C16:0) → 2 H+ + Hexadecanoate (n-C16:0) + Phosphate in the cytoplasm. Acylphosphatase (C16:0), encoded by GL50803_7871-t26_1-p1.
- 2-Acyl-sn-glycero-3-phosphoethanolamine (n-C16:0) + ATP + Hexadecanoate (n-C16:0) → AMP + Phosphatidylethanolamine (dihexadecanoyl, n-C16:0) + Diphosphate in the cytoplasm. 2-acyl-glycerophospho-ethanolamine acyltransferase (n-C16:0) (EC 2.3.1.40), encoded by GL50803_113892-t26_1-p1 or GL50803_21118-t26_1-p1 or GL50803_9062-t26_1-p1.
- 2-Acyl-sn-glycero-3-phosphoglycerol (n-C16:0) + ATP + Hexadecanoate (n-C16:0) → AMP + Phosphatidylglycerol (dihexadecanoyl, n-C16:0) + Diphosphate in the cytoplasm. 2-acyl-glycerophospho-glycerol acyltransferase (n-C16:0), encoded by GL50803_113892-t26_1-p1 or GL50803_21118-t26_1-p1 or GL50803_9062-t26_1-p1.
- H2O + Hexadecanoyl-phosphate (n-C16:1) → 2 H+ + Hexadecenoate (n-C16:1) + Phosphate in the cytoplasm. Acylphosphatase (C16:1), encoded by GL50803_7871-t26_1-p1.
- 2-Acyl-sn-glycero-3-phosphoglycerol (n-C16:1) + ATP + Hexadecenoate (n-C16:1) → AMP + Phosphatidylglycerol (dihexadec-9-enoyl, n-C16:1) + Diphosphate in the cytoplasm. 2-acyl-glycerophospho-glycerol acyltransferase (n-C16:1), encoded by GL50803_113892-t26_1-p1 or GL50803_21118-t26_1-p1 or GL50803_9062-t26_1-p1.
- 2-Acyl-sn-glycero-3-phosphoethanolamine (n-C16:1) + ATP + Hexadecenoate (n-C16:1) → AMP + Phosphatidylethanolamine (dihexadec-9enoyl, n-C16:1) + Diphosphate in the cytoplasm. 2-acyl-glycerophospho-ethanolamine acyltransferase (n-C16:1), encoded by GL50803_113892-t26_1-p1 or GL50803_21118-t26_1-p1 or GL50803_9062-t26_1-p1.
- CTP + H+ + 1,2-dihexadec-9-enoyl-sn-glycerol 3-phosphate → CDP-1,2-dihexadec-9-enoylglycerol + Diphosphate in the cytoplasm. CDP-diacylglycerol synthetase (n-C16:1) (EC 2.7.7.41), encoded by GL50803_16906-t26_1-p1.
- H+ + Phosphatidylserine (didodecanoyl, n-C12:0) → CO2 + Phosphatidylethanolamine (didodecanoyl, n-C12:0) in the cytoplasm. Phosphatidylserine decarboxylase (n-C12:0) (EC 4.1.1.65), encoded by GL50803_16495-t26_1-p1.
- H+ + Phosphatidylserine (dihexadecanoyl, n-C16:0) → CO2 + Phosphatidylethanolamine (dihexadecanoyl, n-C16:0) in the cytoplasm. Phosphatidylserine decarboxylase (n-C16:0) (EC 4.1.1.65), encoded by GL50803_16495-t26_1-p1.
- 1-Acyl-sn-glycero-3-phosphoethanolamine (n-C18:0) + Pinolenyl-coa → CoA + Phosphatidylethanolamine (18:0/18:3(5Z,9Z,12Z)) in the cytoplasm. 1-acylglycerophosphoethanolamine O-acyltransferase (18:0/18:3(5Z,12Z,15Z)), encoded by GL50803_15987-t26_1-p1.
- 1-Acyl-sn-glycero-3-phosphoethanolamine (18:1(9Z)) + Linoleic coenzyme A → CoA + Phosphatidylethanolamine (18:1(9Z)/18:2(9Z,12Z)) in the cytoplasm. 1-acylglycerophosphoethanolamine O-acyltransferase (18:1(9Z)/18:2(9Z,12Z)), encoded by GL50803_15987-t26_1-p1.
- 1-Acyl-sn-glycero-3-phosphoethanolamine (18:1(9Z)) + Pinolenyl-coa → CoA + Phosphatidylethanolamine (18:1(9Z)/18:3(5Z,9Z,12Z)) in the cytoplasm. 1-acylglycerophosphoethanolamine O-acyltransferase (18:1(9Z)/18:3(5Z,12Z,15Z)), encoded by GL50803_15987-t26_1-p1.
- CTP + 3 H+ + 1-(9Z)-octadecenoyl,2-hexadecanoyl-sn-glycerol 3-phosphate → CDP-1-(11Z)-octadecenoyl,2-hexadecanoyl-sn-glycerol + Diphosphate in the cytoplasm. CDP-diacylglycerol synthetase (18:1(9Z)/16:0), encoded by GL50803_16906-t26_1-p1.
- CDP-1-(11Z)-octadecenoyl,2-hexadecanoyl-sn-glycerol + Glycerol 3-phosphate → CMP + Phosphatidylglycerophosphate (1-(9Z)-octadecenoyl,2-hexadecanoyl, 18:1(9Z)/16:0) in the cytoplasm. Phosphatidylglycerolphosphate synthase (18:1(9Z)/16:0), encoded by GL50803_7259-t26_1-p1.
- CTP + H+ + 1,2-didodecanoyl-sn-glycerol 3-phosphate → CDP-1,2-didodecanoylglycerol + Diphosphate in the cytoplasm. CDP-diacylglycerol synthetase (n-C12:0) (EC 2.7.7.41), encoded by GL50803_16906-t26_1-p1.
- CTP + H+ + 1,2-ditetradec-7-enoyl-sn-glycerol 3-phosphate → CDP-1,2-ditetradec-7-enoylglycerol + Diphosphate in the cytoplasm. CDP-diacylglycerol synthetase (n-C14:1) (EC 2.7.7.41), encoded by GL50803_16906-t26_1-p1.
- H+ + Phosphatidylserine (ditetradecanoyl, n-C14:0) → CO2 + Phosphatidylethanolamine (ditetradecanoyl, n-C14:0) in the cytoplasm. Phosphatidylserine decarboxylase (n-C14:0), encoded by GL50803_16495-t26_1-p1.
- H+ + Phosphatidylserine (dihexadec-9-enoyl, n-C16:1) → CO2 + Phosphatidylethanolamine (dihexadec-9enoyl, n-C16:1) in the cytoplasm. Phosphatidylserine decarboxylase (n-C16:1) (EC 4.1.1.65), encoded by GL50803_16495-t26_1-p1.
- 1-Acyl-sn-glycero-3-phosphoethanolamine (18:1(11Z)) + (9Z)-octadecenoyl-coa → CoA + Phosphatidylethanolamine (18:1(11Z)/18:1(9Z)) in the cytoplasm. 1-acylglycerophosphoethanolamine O-acyltransferase (18:1(11Z)/18:1(9Z)), encoded by GL50803_15987-t26_1-p1.
- H2O + Tetradecanoyl-phosphate (n-C14:1) → 2 H+ + Phosphate + Tetradecenoate (n-C14:1) in the cytoplasm. Acylphosphatase (C14:1), encoded by GL50803_7871-t26_1-p1.
- 2-Acyl-sn-glycero-3-phosphoglycerol (n-C14:1) + ATP + Tetradecenoate (n-C14:1) → AMP + Phosphatidylglycerol (ditetradec-7-enoyl, n-C14:1) + Diphosphate in the cytoplasm. 2-acyl-glycerophospho-glycerol acyltransferase (n-C14:1), encoded by GL50803_113892-t26_1-p1 or GL50803_21118-t26_1-p1 or GL50803_9062-t26_1-p1.
- 2-Acyl-sn-glycero-3-phosphoethanolamine (n-C14:1) + ATP + Tetradecenoate (n-C14:1) → AMP + Phosphatidylethanolamine (ditetradec-7-enoyl, n-C14:1) + Diphosphate in the cytoplasm. 2-acyl-glycerophospho-ethanolamine acyltransferase (n-C14:1), encoded by GL50803_113892-t26_1-p1 or GL50803_21118-t26_1-p1 or GL50803_9062-t26_1-p1.
- CTP + H+ + 1,2-ditetradecanoyl-sn-glycerol 3-phosphate → CDP-1,2-ditetradecanoylglycerol + Diphosphate in the cytoplasm. CDP-diacylglycerol synthetase (n-C14:0) (EC 2.7.7.41), encoded by GL50803_16906-t26_1-p1.
- H+ + Phosphatidylserine (dioctadec-11-enoyl, n-C18:1) → CO2 + Phosphatidylethanolamine (dioctadec-11-enoyl, n-C18:1) in the cytoplasm. Phosphatidylserine decarboxylase (n-C18:1) (EC 4.1.1.65), encoded by GL50803_16495-t26_1-p1.
- 1-Acyl-sn-glycero-3-phosphoethanolamine (18:1(11Z)) + Linoleic coenzyme A → CoA + Phosphatidylethanolamine (18:1(11Z)/18:2(9Z,12Z)) in the cytoplasm. 1-acylglycerophosphoethanolamine O-acyltransferase (18:1(11Z)/18:2(9Z,12Z)), encoded by GL50803_15987-t26_1-p1.
- 1-Acyl-sn-glycero-3-phosphoethanolamine (18:1(11Z)) + Pinolenyl-coa → CoA + Phosphatidylethanolamine (18:1(11Z)/18:3(5Z,9Z,12Z)) in the cytoplasm. 1-acylglycerophosphoethanolamine O-acyltransferase (18:1(11Z)/18:3(5Z,12Z,15Z)), encoded by GL50803_15987-t26_1-p1.
- 1-Acyl-sn-glycero-3-phosphoethanolamine (18:1(11Z)) + Coniferonyl-coa → CoA + Phosphatidylethanolamine (18:1(11Z)/18:4(5Z,9Z,12Z,15Z)) in the cytoplasm. 1-acylglycerophosphoethanolamine O-acyltransferase (18:1(11Z)/18:4(5Z,9Z,12Z,15Z)), encoded by GL50803_15987-t26_1-p1.
- 1-Acyl-sn-glycero-3-phosphoethanolamine (18:2(9Z,12Z)) + Pinolenyl-coa → CoA + Phosphatidylethanolamine (18:2(9Z,12Z)/18:3(5Z,9Z,12Z)) in the cytoplasm. 1-acylglycerophosphoethanolamine O-acyltransferase (18:2(9Z,12Z)/18:3(5Z,12Z,15Z)), encoded by GL50803_15987-t26_1-p1.
- CTP + 3 H+ + 1-(11Z)-octadecenoyl,2-hexadecanoyl-sn-glycerol 3-phosphate → CDP-1-(9Z)-octadecenoyl,2-hexadecanoyl-sn-glycerol + Diphosphate in the cytoplasm. CDP-diacylglycerol synthetase (18:1(11Z)/16:0), encoded by GL50803_16906-t26_1-p1.
- CDP-1-(9Z)-octadecenoyl,2-hexadecanoyl-sn-glycerol + Glycerol 3-phosphate → CMP + Phosphatidylglycerophosphate (1-(11Z)-octadecenoyl,2-hexadecanoyl, 18:1(11Z)/16:0) in the cytoplasm. Phosphatidylglycerolphosphate synthase (18:1(11Z)/16:0), encoded by GL50803_7259-t26_1-p1.
- Dodecanoly-phosphate (n-C12:0) + H2O → Dodecanoate (n-C12:0) + 2 H+ + Phosphate in the cytoplasm. Acylphosphatase (C12:0), encoded by GL50803_7871-t26_1-p1.
- 2-Acyl-sn-glycero-3-phosphoglycerol (n-C12:0) + ATP + Dodecanoate (n-C12:0) → AMP + Phosphatidylglycerol (didodecanoyl, n-C12:0) + Diphosphate in the cytoplasm. 2-acyl-glycerophospho-glycerol acyltransferase (n-C12:0), encoded by GL50803_113892-t26_1-p1 or GL50803_21118-t26_1-p1 or GL50803_9062-t26_1-p1.
- 2-Acyl-sn-glycero-3-phosphoethanolamine (n-C12:0) + ATP + Dodecanoate (n-C12:0) → AMP + Phosphatidylethanolamine (didodecanoyl, n-C12:0) + Diphosphate in the cytoplasm. 2-acyl-glycerophospho-ethanolamine acyltransferase (n-C12:0), encoded by GL50803_113892-t26_1-p1 or GL50803_21118-t26_1-p1 or GL50803_9062-t26_1-p1.
- H2O + Octadecanoyl-phosphate (n-C18:0) → 2 H+ + Octadecanoate (n-C18:0) + Phosphate in the cytoplasm. Acylphosphatase (C18:0), encoded by GL50803_7871-t26_1-p1.
- 2-Acyl-sn-glycero-3-phosphoglycerol (n-C18:0) + ATP + Octadecanoate (n-C18:0) → AMP + Phosphatidylglycerol (dioctadecanoyl, n-C18:0) + Diphosphate in the cytoplasm. 2-acyl-glycerophospho-glycerol acyltransferase (n-C18:0), encoded by GL50803_113892-t26_1-p1 or GL50803_21118-t26_1-p1 or GL50803_9062-t26_1-p1.
- 2-Acyl-sn-glycero-3-phosphoethanolamine (n-C18:0) + ATP + Octadecanoate (n-C18:0) → AMP + Phosphatidylethanolamine (dioctadecanoyl, n-C18:0) + Diphosphate in the cytoplasm. 2-acyl-glycerophospho-ethanolamine acyltransferase (n-C18:0) (EC 2.3.1.40), encoded by GL50803_113892-t26_1-p1 or GL50803_21118-t26_1-p1 or GL50803_9062-t26_1-p1.
- H2O + Octadecanoyl-phosphate (n-C18:1) → 2 H+ + Octadecenoate (n-C18:1) + Phosphate in the cytoplasm. Acylphosphatase (C18:1), encoded by GL50803_7871-t26_1-p1.
- 2-Acyl-sn-glycero-3-phosphoethanolamine (n-C18:1) + ATP + Octadecenoate (n-C18:1) → AMP + Phosphatidylethanolamine (dioctadec-11-enoyl, n-C18:1) + Diphosphate in the cytoplasm. 2-acyl-glycerophospho-ethanolamine acyltransferase (n-C18:1), encoded by GL50803_113892-t26_1-p1 or GL50803_21118-t26_1-p1 or GL50803_9062-t26_1-p1.
- 2-Acyl-sn-glycero-3-phosphoglycerol (n-C18:1) + ATP + Octadecenoate (n-C18:1) → AMP + Phosphatidylglycerol (dioctadec-11-enoyl, n-C18:1) + Diphosphate in the cytoplasm. 2-acyl-glycerophospho-glycerol acyltransferase (n-C18:1), encoded by GL50803_113892-t26_1-p1 or GL50803_21118-t26_1-p1 or GL50803_9062-t26_1-p1.
- CTP + H+ + 1,2-dioctadecanoyl-sn-glycerol 3-phosphate → CDP-1,2-dioctadecanoylglycerol + Diphosphate in the cytoplasm. CDP-diacylglycerol synthetase (n-C18:0) (EC 2.7.7.41), encoded by GL50803_16906-t26_1-p1.
- CTP + H+ + 1,2-dioctadec-11-enoyl-sn-glycerol 3-phosphate → CDP-1,2-dioctadec-11-enoylglycerol + Diphosphate in the cytoplasm. CDP-diacylglycerol synthetase (n-C18:1) (EC 2.7.7.41), encoded by GL50803_16906-t26_1-p1.
- H+ + Phosphatidylserine (dioctadecanoyl, n-C18:0) → CO2 + Phosphatidylethanolamine (dioctadecanoyl, n-C18:0) in the cytoplasm. Phosphatidylserine decarboxylase (n-C18:0) (EC 4.1.1.65), encoded by GL50803_16495-t26_1-p1.
- 1-Acyl-sn-glycero-3-phosphoethanolamine (n-C18:0) + (9Z)-octadecenoyl-coa → CoA + Phosphatidylethanolamine (18:0/18:1(9Z)) in the cytoplasm. 1-acylglycerophosphoethanolamine O-acyltransferase (18:0/18:1(9Z)), encoded by GL50803_15987-t26_1-p1.
- 1-Acyl-sn-glycero-3-phosphoethanolamine (n-C18:0) + Linoleic coenzyme A → CoA + Phosphatidylethanolamine (18:0/18:2(9Z,12Z)) in the cytoplasm. 1-acylglycerophosphoethanolamine O-acyltransferase (18:0/18:2(9Z,12Z)), encoded by GL50803_15987-t26_1-p1.
- 1-Acyl-sn-glycero-3-phosphoethanolamine (n-C18:0) + Coniferonyl-coa → CoA + Phosphatidylethanolamine (18:0/18:4(5Z,9Z,12Z,15Z)) in the cytoplasm. 1-acylglycerophosphoethanolamine O-acyltransferase (18:0/18:4(5Z,9Z,12Z,15Z)), encoded by GL50803_15987-t26_1-p1.
- 1-Acyl-sn-glycero-3-phosphoethanolamine (18:1(9Z)) + (9Z)-octadecenoyl-coa → CoA + Phosphatidylethanolamine (18:1(9Z)/18:1(9Z)) in the cytoplasm. 1-acylglycerophosphoethanolamine O-acyltransferase (18:1(9Z)/18:1(9Z)), encoded by GL50803_15987-t26_1-p1.
- 1-Acyl-sn-glycero-3-phosphoethanolamine (18:1(9Z)) + Coniferonyl-coa → CoA + Phosphatidylethanolamine (18:1(9Z)/18:4(5Z,9Z,12Z,15Z)) in the cytoplasm. 1-acylglycerophosphoethanolamine O-acyltransferase (18:1(9Z)/18:4(5Z,9Z,12Z,15Z)), encoded by GL50803_15987-t26_1-p1.
- CDP-diacylglycerol(2-) + Myo-Inositol → CMP + H+ + 1-phosphatidyl-1D-myo-inositol(1-) in the cytoplasm. Phosphatidylinositol synthase (Homo sapiens) (EC 2.7.8.11), encoded by GL50803_9829.
- ATP + 1-phosphatidyl-1D-myo-inositol(1-) → ADP + H+ + 1-phosphatidyl-1D-myo-inositol 4-phosphate(3-) in the cytoplasm. Phosphatidylinositol 4-kinase (EC 2.7.1.67), encoded by GL50803_40692.
- ATP + 1-phosphatidyl-1D-myo-inositol 4-phosphate(3-) → ADP + H+ + Phosphatidylinositol 4,5-bisphosphate in the cytoplasm. Phosphatidylinositol 4-phosphate 5-kinase (EC 2.7.1.68), encoded by GL50803_112368 or GL50803_11897.
- Dihydroxyacetone phosphate + H+ + NADH → Glycerol 3-phosphate + NAD+ in the cytoplasm. Glycerol 3 phosphate dehydrogenase  NAD (EC 1.1.1.94, 1.1.1.8), encoded by GL50803_102101 or GL50803_112846 or GL50803_6262.
- CDP-1,2-dihexadecanoylglycerol + Glycerol 3-phosphate → CMP + H+ + Phosphatidylglycerophosphate (dihexadecanoyl, n-C16:0) in the cytoplasm. Phosphatidylglycerol synthase (n-C16:0) (EC 2.7.8.5), encoded by GL50803_7259-t26_1-p1.
- 1-hexadecanoyl-sn-glycerol 3-phosphate + Palmitoyl-ACP (n-C16:0ACP) → Acyl carrier protein + 1,2-dihexadecanoyl-sn-glycerol 3-phosphate in the cytoplasm. 1-hexadecanoyl-sn-glycerol 3-phosphate O-acyltransferase (n-C16:0) (EC 2.3.1.51), no gene assigned.
- CTP + H+ + 1,2-dihexadecanoyl-sn-glycerol 3-phosphate → CDP-1,2-dihexadecanoylglycerol + Diphosphate in the cytoplasm. CDP-diacylglycerol synthetase (n-C16:0) (EC 2.7.7.41), encoded by GL50803_16906-t26_1-p1.
- Sn-Glycero-3-phosphocholine + H2O → Choline + Glycerol 3-phosphate + H+ in the cytoplasm. Glycerophosphodiester phosphodiesterase (Glycerophosphocholine) (EC 3.1.4.2, 3.1.4.46), no gene assigned.
- 1-tetradecanoyl-sn-glycerol 3-phosphate + H2O → Glycerol 3-phosphate + H+ + Tetradecanoate (n-C14:0) in the cytoplasm. lysophospholipase (EC 3.1.1.5), no gene assigned.
- 1-octadecanoyl-sn-glycerol 3-phosphate + H2O → Glycerol 3-phosphate + H+ + Octadecanoate (n-C18:0) in the cytoplasm. lysophospholipase (EC 3.1.1.5), no gene assigned.
- 2-Acyl-sn-glycero-3-phosphoethanolamine (n-C16:0) + H2O → Sn-Glycero-3-phosphoethanolamine + H+ + Hexadecanoate (n-C16:0) in the cytoplasm. Lysophospholipase L2 (2-acylglycerophosphoethanolamine, n-C16:0) (EC 3.1.1.5), no gene assigned.
- Sn-Glycero-3-phosphoethanolamine + H2O → Ethanolamine + Glycerol 3-phosphate + H+ in the cytoplasm. Glycerophosphodiester phosphodiesterase (Glycerophosphoethanolamine) (EC 3.1.4.2, 3.1.4.46), encoded by GL50803_6492.
- ATP + Ethanolamine → ADP + Ethanolamine phosphate + H+ in the cytoplasm. Ethanolamine kinase (EC 2.7.1.82), encoded by GL50803_4596.
- CDPcholine + Diacylglycerol (homo sapiens) → CMP + H+ + Phosphatidylcholine (homo sapiens) in the cytoplasm. Choline phosphotransferase not specific to homo sapiens, no gene assigned.

Genes: GL50803_113892-t26_1-p1, GL50803_21118-t26_1-p1, GL50803_9062-t26_1-p1, GL50803_7871-t26_1-p1, GL50803_16906-t26_1-p1, GL50803_16495-t26_1-p1, GL50803_15987-t26_1-p1, GL50803_7259-t26_1-p1, GL50803_40692, GL50803_9829, GL50803_112368, GL50803_11897, GL50803_102101, GL50803_112846, GL50803_6262, GL50803_4596, GL50803_6492

Subsystem: Glycerophospholipid metabolism